One subsystem of AGORA2 Ruminococcaceae nov ERR2230068, a genome-scale metabolic model of Ruminococcaceae nov ERR2230068, version 2.01: 38 reactions and 21 genes.

reaction | equation | compartment | EC | gene rule | PMID
CDP-glycerol polyglycerophosphate glycerophosphotransferase | N-Acetyl-beta-D-mannosaminyl-1,4-N-acetyl-D- glucosaminyldiphosphoundecaprenol + 45 CDPglycerol <=> 45 CMP + 45 H+ + Prenol-45n teichoic acid | cytosol | - | - | -
D-alanine-polyphosphoribitol ligase | 45 D-alanine + 45 ATP + Prenol-45n teichoic acid => 45 AMP + 45 H2O + 45 Diphosphate + Prenol-45n teichoic acid-alanine substituted | cytosol | - | - | -
Teichoic acid D-alanine substituted export | Peptidoglycan polymer (n-1 subunits) + Prenol-45n teichoic acid-alanine substituted <=> glycerol teichoic acid (n=45), linked, D-ala substituted + Undecaprenyl phosphate | cytosol | - | unknown gene and (ERR2230068.contigs.RAST.CDS.1952 or ERR2230068.contigs.RAST.CDS.1239) | -
UDP-N-acetylglucosamine:undecaprenylphosphate N-acetylglucosamine -1-phosphate transferase | UDP-N-acetyl-alpha-D-glucosamine(2-) + Undecaprenyl phosphate => UMP + Undecaprenyl diphospho N-acetyl-glucosamine | cytosol | 2.7.8.33 | ERR2230068.contigs.RAST.CDS.1464 | -
Minor teichoic acid synthesis (n=30) | H2O + 30 UDP-N-acetyl-D-galactosamine(2-) + 30 UDPglucose <=> minor teichoic acid (acetylgalactosamine glucose phosphate, n=30) + 30 UDP + 30 UMP | cytosol | - | - | -
phospho-N-acetylmuramoyl-pentapeptide-transferase (gamma-glutamate) | UDP-N-acetylmuramoyl-L-alanyl-gamma-D-glutamyl-L-lysyl-D-alanyl-D-alanine + Undecaprenyl phosphate => Undecaprenyl-diphospho-N-acetylmuramoyl-L-alanyl-gamma-D-glutamyl-L-lysyl-D-alanyl-D-alanine + UMP | cytosol | 2.7.8.13 | ERR2230068.contigs.RAST.CDS.1912 | -
UDP-N-acetylglucosamine-N-acetylmuramyl-(pentapeptide)pyrophosphoryl-undecaprenol N-acetylglucosamine transferase | Undecaprenyl-diphospho-N-acetylmuramoyl-L-alanyl-gamma-D-glutamyl-L-lysyl-D-alanyl-D-alanine + UDP-N-acetyl-alpha-D-glucosamine(2-) => H+ + Undecaprenyl-diphospho-N-acetylmuramoyl-(N-acetylglucosamine)-L-alanyl-gamma-D-glutamyl-L-lysyl-D-alanyl-D-alanine + UDP | cytosol | 2.4.1.227 | ERR2230068.contigs.RAST.CDS.801 | -
glutamine synthetase (uaaGgla) | ATP + Ammonium + Undecaprenyl-diphospho-N-acetylmuramoyl-(N-acetylglucosamine)-L-alanyl-gamma-D-glutamyl-L-lysyl-D-alanyl-D-alanine => ADP + H+ + phosphate + Undecaprenyl-diphospho-N-acetylmuramoyl-(N-acetylglucosamine)-L-alanyl-D-isoglutaminyl-L-lysyl-D-alanyl-D-alanine | cytosol | 6.3.1.2 | ERR2230068.contigs.RAST.CDS.726 | -
phospho-N-acetylmuramoyl-pentapeptide-transferase (meso-2,6-diaminopimelate) | Undecaprenyl phosphate + UDP-N-acetylmuramoyl-L-alanyl-D-glutamyl-meso-2,6-diaminopimeloyl-D-alanyl-D-alanine => Undecaprenyl-diphospho-N-acetylmuramoyl-L-alanyl-D-glutamyl-meso-2,6-diaminopimeloyl-D-alanyl-D-alanine + UMP | cytosol | 2.7.8.13 | ERR2230068.contigs.RAST.CDS.1912 | -
UDP-N-acetylglucosamine-N-acetylmuramyl-(pentapeptide)pyrophosphoryl-undecaprenol N-acetylglucosamine transferase | UDP-N-acetyl-alpha-D-glucosamine(2-) + Undecaprenyl-diphospho-N-acetylmuramoyl-L-alanyl-D-glutamyl-meso-2,6-diaminopimeloyl-D-alanyl-D-alanine => H+ + Undecaprenyl-diphospho-N-acetylmuramoyl-(N-acetylglucosamine)-L-ala-D-glu-meso-2,6-diaminopimeloyl-D-ala-D-ala + UDP | cytosol | 2.4.1.227 | ERR2230068.contigs.RAST.CDS.801 | -
glutamine synthetase (uaagmda) | ATP + Ammonium + Undecaprenyl-diphospho-N-acetylmuramoyl-(N-acetylglucosamine)-L-ala-D-glu-meso-2,6-diaminopimeloyl-D-ala-D-ala => ADP + H+ + phosphate + Undecaprenyl-diphospho-N-acetylmuramoyl-(N-acetylglucosamine)-L-alanyl-D-glutaminyl-meso-2,6-diaminopimeloyl-D-alanyl-D-alanine | cytosol | 6.3.1.2 | ERR2230068.contigs.RAST.CDS.726 | -
Peptidoglycan subunit synthesis | Peptidoglycan polymer (n-1 subunits) + H+ + Undecaprenyl-diphospho-N-acetylmuramoyl-(N-acetylglucosamine)-L-ala-D-glu-meso-2,6-diaminopimeloyl-D-ala-D-ala => Peptidoglycan polymer (n subunits) + CO2 + Undecaprenyl diphosphate | cytosol | - | ERR2230068.contigs.RAST.CDS.616 | -
undecaprenyl-diphosphatase | H2O + Undecaprenyl diphosphate => H+ + phosphate + Undecaprenyl phosphate | cytosol | 3.6.1.27 | ERR2230068.contigs.RAST.CDS.1506 | -
Teichoic acid glucose substituted export | Peptidoglycan polymer (n-1 subunits) + Prenol-45n teichoic acid-glucose substituted <=> glycerol teichoic acid (n=45), linked, glucose substituted + Undecaprenyl phosphate | cytosol | - | (ERR2230068.contigs.RAST.CDS.1952 or ERR2230068.contigs.RAST.CDS.1239) and unknown gene | -
Teichoic acid unsubstituted export | Peptidoglycan polymer (n-1 subunits) + Prenol-45n teichoic acid <=> glycerol teichoic acid (n=45), linked, unsubstituted + Undecaprenyl phosphate | cytosol | - | unknown gene and (ERR2230068.contigs.RAST.CDS.1952 or ERR2230068.contigs.RAST.CDS.1239) | -
Polyglycerol-phosphate alpha-glucosyltransferase | Prenol-45n teichoic acid + 45 UDPglucose <=> 45 H+ + Prenol-45n teichoic acid-glucose substituted + 45 UDP | cytosol | - | - | -
glucosamine-1-phosphate N-acetyltransferase | Acetyl-CoA + D-Glucosamine 1-phosphate => N-Acetyl-D-glucosamine 1-phosphate + CoA + H+ | cytosol | 2.3.1.157 | (ERR2230068.contigs.RAST.CDS.3561 or ERR2230068.contigs.RAST.CDS.3216) and ERR2230068.contigs.RAST.CDS.3561 | -
glutamine synthetase (uaaAgld) | ATP + Ammonium + Undecaprenyl-diphospho-N-acetylmuramoyl-(N-acetylglucosamine)-L-alanyl-D-glutamyl-L-lysyl-D-alanyl-D-alanine => ADP + H+ + phosphate + Undecaprenyl-diphospho-N-acetylmuramoyl-(N-acetylglucosamine)-L-alanyl-D-glutaminyl-L-lysyl-D-alanyl-D-alanine | cytosol | 6.3.1.2 | ERR2230068.contigs.RAST.CDS.726 | -
Hexadecanoyl(palmitoyl)-glycerol-3-phosphate O-acyltransferase | Glycerol 3-phosphate + fa6coa,Iso-C16:0 CoA Isohexadecanoyl-CoA <=> 1-hexadecanoyl-sn-glycerol 3-phosphate + CoA | cytosol | - | ERR2230068.contigs.RAST.CDS.1050 and ERR2230068.contigs.RAST.CDS.1469 | -
phosphoglucosamine mutase | D-Glucosamine 1-phosphate <=> D-Glucosamine 6-phosphate | cytosol | 5.4.2.10 | ERR2230068.contigs.RAST.CDS.3146 or ERR2230068.contigs.RAST.CDS.1591 | -
Stearoyl-glycerol-3-phosphate O-acyltransferase | Glycerol 3-phosphate + Stearoyl-CoA (n-C18:0CoA) => 1-octadecanoyl-sn-glycerol 3-phosphate + CoA | cytosol | - | ERR2230068.contigs.RAST.CDS.1050 and ERR2230068.contigs.RAST.CDS.1469 | -
Tetradecanoyl-CoA(myristoyl)-glycerol-3-phosphate O-acyltransferase | Glycerol 3-phosphate + Tetradecanoyl-CoA (n-C14:0CoA) <=> 1-tetradecanoyl-sn-glycerol 3-phosphate + CoA | cytosol | - | ERR2230068.contigs.RAST.CDS.1050 and ERR2230068.contigs.RAST.CDS.1469 | -
DTDP-4-Dehydrorhamnose 3, 5-Epimerase | dTDP-4-dehydro-6-deoxy-alpha-D-glucose(2-) => dTDP-4-dehydro-6-deoxy-L-mannose(2-) | cytosol | 5.1.3.13 | ERR2230068.contigs.RAST.CDS.1944 | -
myristoyl-lipoteichoic acid synthesis (n=24), linked, N-acetylglucosamine substituted | Myristoyllipoteichoic acid (n=24), linked, unsubstituted + 24 UDP-N-acetyl-alpha-D-glucosamine(2-) <=> 24 H+ + Myristoyllipoteichoic acid (n=24), linked, N-acetyl-D-glucosamine + 24 UDP | cytosol | 2.7.8.- | ERR2230068.contigs.RAST.CDS.1464 | -
palmitoyl-lipoteichoic acid synthesis (n=24), linked, N-acetylglucosamine substituted | Palmitoyllipoteichoic acid (n=24), linked, unsubstituted + 24 UDP-N-acetyl-alpha-D-glucosamine(2-) <=> 24 H+ + Palmitoyllipoteichoic acid (n=24), linked, N-acetyl-D-glucosamine + 24 UDP | cytosol | 2.7.8.- | ERR2230068.contigs.RAST.CDS.1464 | -
stearoyl-lipoteichoic acid synthesis (n=24), linked, N-acetylglucosamine substituted | Stearoyllipoteichoic acid (n=24), linked, unsubstituted + 24 UDP-N-acetyl-alpha-D-glucosamine(2-) <=> 24 H+ + Stearoyllipoteichoic acid (n=24), linked, N-acetyl-D-glucosamine + 24 UDP | cytosol | 2.7.8.- | ERR2230068.contigs.RAST.CDS.1464 | -
anteisopentadecanoyl-lipoteichoic acid synthesis (n=24), linked, N-acetylglucosamine substituted | Anteisopentadecanoyllipoteichoic acid (n=24), linked, unsubstituted + 24 UDP-N-acetyl-alpha-D-glucosamine(2-) <=> Anteisopentadecanoyllipoteichoic acid (n=24), linked, N-acetyl-D-glucosamine + 24 H+ + 24 UDP | cytosol | 2.7.8.- | ERR2230068.contigs.RAST.CDS.1464 | -
anteisoheptadecanoyl-lipoteichoic acid synthesis (n=24), linked, N-acetylglucosamine substituted | Anteisoheptadecanoyllipoteichoic acid (n=24), linked, unsubstituted + 24 UDP-N-acetyl-alpha-D-glucosamine(2-) <=> Anteisoheptadecanoyllipoteichoic acid (n=24), linked, N-acetyl-D-glucosamine + 24 H+ + 24 UDP | cytosol | 2.7.8.- | ERR2230068.contigs.RAST.CDS.1464 | -
isotetradecanoyl-lipoteichoic acid synthesis (n=24), linked, N-acetylglucosamine substituted | Isotetradecanoyllipoteichoic acid (n=24), linked, unsubstituted + 24 UDP-N-acetyl-alpha-D-glucosamine(2-) <=> 24 H+ + Isotetradecanoyllipoteichoic acid (n=24), linked, N-acetyl-D-glucosamine + 24 UDP | cytosol | 2.7.8.- | ERR2230068.contigs.RAST.CDS.1464 | -
isopentadecanoyl-lipoteichoic acid synthesis (n=24), linked, N-acetylglucosamine substituted | Isopentadecanoyllipoteichoic acid (n=24), linked, unsubstituted + 24 UDP-N-acetyl-alpha-D-glucosamine(2-) <=> 24 H+ + Isopentadecanoyllipoteichoic acid (n=24), linked, N-acetyl-D-glucosamine + 24 UDP | cytosol | 2.7.8.- | ERR2230068.contigs.RAST.CDS.1464 | -
isohexadecanoyl-lipoteichoic acid synthesis (n=24), linked, N-acetylglucosamine substituted | Isohexadecanoyllipoteichoic acid (n=24), linked, unsubstituted + 24 UDP-N-acetyl-alpha-D-glucosamine(2-) <=> 24 H+ + Isohexadecanoyllipoteichoic acid (n=24), linked, N-acetyl-D-glucosamine + 24 UDP | cytosol | 2.7.8.- | ERR2230068.contigs.RAST.CDS.1464 | -
isoheptadecanoyl-lipoteichoic acid synthesis (n=24), linked, N-acetylglucosamine substituted | Isoheptadecanoyllipoteichoic acid (n=24), linked, unsubstituted + 24 UDP-N-acetyl-alpha-D-glucosamine(2-) <=> 24 H+ + Isoheptadecanoyllipoteichoic acid (n=24), linked, N-acetyl-D-glucosamine + 24 UDP | cytosol | 2.7.8.- | ERR2230068.contigs.RAST.CDS.1464 | -
UDP-N-acetylenolpyruvoylglucosamine reductase | H+ + NADPH + UDP-N-acetyl-3-O-(1-carboxyvinyl)-D-glucosamine => NADP+ + UDP-N-acetylmuramate | cytosol | 1.1.1.158 | ERR2230068.contigs.RAST.CDS.2072 | -
UDP-N-acetylmuramoyl-L-alanine synthetase | L-alanine + ATP + UDP-N-acetylmuramate => ADP + H+ + phosphate + UDP-N-acetylmuramoyl-L-alanine | cytosol | 6.3.2.8 | ERR2230068.contigs.RAST.CDS.2229 | -
UDP-N-acetylmuramoyl-L-alanyl-D-glutamate synthetase | ATP + D-Glutamate + UDP-N-acetylmuramoyl-L-alanine => ADP + H+ + phosphate + UDP-N-acetylmuramoyl-L-alanyl-D-glutamate | cytosol | 6.3.2.9 | ERR2230068.contigs.RAST.CDS.1758 | -
UDP-N-acetylmuramoyl-L-alanyl-D-glutamyl-meso-2,6-diaminopimelate synthetase | meso-2,6-Diaminoheptanedioate + ATP + UDP-N-acetylmuramoyl-L-alanyl-D-glutamate => ADP + H+ + phosphate + UDP-N-acetylmuramoyl-L-alanyl-D-gamma-glutamyl-meso-2,6-diaminopimelate | cytosol | 6.3.2.13 | ERR2230068.contigs.RAST.CDS.1709 or ERR2230068.contigs.RAST.CDS.1913 | -
UDP-N-acetylmuramoyl-L-alanyl-D-glutamyl-meso-2,6-diaminopimeloyl-D-alanyl-D-alanine synthetase | D-Alanyl-D-alanine + ATP + UDP-N-acetylmuramoyl-L-alanyl-D-gamma-glutamyl-meso-2,6-diaminopimelate => ADP + H+ + phosphate + UDP-N-acetylmuramoyl-L-alanyl-D-glutamyl-meso-2,6-diaminopimeloyl-D-alanyl-D-alanine | cytosol | 6.3.2.15 | - | -
Undecaprenyl diphosphate synthase | Farnesyl diphosphate + 8 Isopentenyl diphosphate => 8 Diphosphate + Undecaprenyl diphosphate | cytosol | 2.5.1.31 | ERR2230068.contigs.RAST.CDS.3302 | -

Genes: ERR2230068.contigs.RAST.CDS.1464, ERR2230068.contigs.RAST.CDS.3561, ERR2230068.contigs.RAST.CDS.3216, ERR2230068.contigs.RAST.CDS.726, ERR2230068.contigs.RAST.CDS.1050, ERR2230068.contigs.RAST.CDS.1469, ERR2230068.contigs.RAST.CDS.1912, ERR2230068.contigs.RAST.CDS.616, ERR2230068.contigs.RAST.CDS.3146, ERR2230068.contigs.RAST.CDS.1591, ERR2230068.contigs.RAST.CDS.1944, ERR2230068.contigs.RAST.CDS.1952, ERR2230068.contigs.RAST.CDS.1239, ERR2230068.contigs.RAST.CDS.1709, ERR2230068.contigs.RAST.CDS.1913, ERR2230068.contigs.RAST.CDS.801, ERR2230068.contigs.RAST.CDS.1758, ERR2230068.contigs.RAST.CDS.2229, ERR2230068.contigs.RAST.CDS.2072, ERR2230068.contigs.RAST.CDS.1506, ERR2230068.contigs.RAST.CDS.3302

Subsystem: Cell wall biosynthesis